A KEGG organism pathway
Organism: Thauera humireducens SgZ-1 (Prokaryotes > Bacteria > Betaproteobacteria > Thauera)
Projected from a reference pathway through KEGG orthologs, so not all of it need apply to this organism.

## Interactions and regulation (reference wiring, genes placed by orthology)
- AC731_000355 [cheA]/AC731_007705 [cheA] activates AC731_000370 [cheY]/AC731_005605 [cheY]/AC731_007715 [cheY], AC731_000325 [cheB]/AC731_013865 [cheB] and AC731_007720 [cheV]/AC731_007725 [cheV] by phosphorylation.
- AC731_000325 [cheB]/AC731_013865 [cheB] activates and inhibits AC731_000340 [mcp] group (AC731_000340 [mcp], AC731_000350 [mcp], AC731_000365 [mcp], AC731_000515 [mcp], AC731_000520 [mcp], AC731_002520 [mcp], AC731_002540 [mcp], AC731_003045 [mcp], AC731_003130 [mcp], AC731_003750 [mcp], AC731_008825 [mcp], AC731_013415 [mcp], AC731_014400 [mcp], AC731_014525 [mcp], AC731_015975 [mcp], AC731_016125 [mcp], AC731_016855 [mcp]) and AC731_011780 [aer]/AC731_016415 [aer] by demethylation.
- AC731_011780 [aer]/AC731_016415 [aer] activates the complex of AC731_000345 [cheW] + AC731_000355 [cheA]/AC731_007705 [cheA].
- AC731_000340 [mcp] group activates the complex of AC731_000345 [cheW] + AC731_000355 [cheA]/AC731_007705 [cheA].
- AC731_000370 [cheY]/AC731_005605 [cheY]/AC731_007715 [cheY] acts indirectly on the complex of AC731_001190 [fliN] + fliM + fliG.
- The complex of AC731_001190 [fliN] + fliM + fliG acts indirectly on the complex of motC/AC731_007735 [motA] + AC731_001080 [motB].
- AC731_000335 [cheD] activates AC731_000340 [mcp] group and AC731_011780 [aer]/AC731_016415 [aer].
- AC731_000330 [cheR]/AC731_013870 [cheR] activates and inhibits AC731_000340 [mcp] group and AC731_011780 [aer]/AC731_016415 [aer] by methylation.
- AC731_007710 [cheZ] inhibits AC731_000370 [cheY]/AC731_005605 [cheY]/AC731_007715 [cheY] by dephosphorylation.
- AC731_001190 [fliN] inhibits AC731_000370 [cheY]/AC731_005605 [cheY]/AC731_007715 [cheY] by dephosphorylation.

## Genes
- AC731_000340: chemotaxis protein [K03406]
- AC731_000350: chemotaxis protein [K03406]
- AC731_000365: chemotaxis protein [K03406]
- AC731_000515: chemotaxis protein [K03406]
- AC731_000520: chemotaxis protein [K03406]
- AC731_002520: hypothetical protein [K03406]
- AC731_002540: histidine kinase [K03406]
- AC731_003045: chemotaxis protein [K03406]
- AC731_003130: chemotaxis protein [K03406]
- AC731_003750: hypothetical protein [K03406]
- AC731_008825: chemotaxis protein [K03406]
- AC731_013415: chemotaxis protein [K03406]
- AC731_014400: hypothetical protein [K03406]
- AC731_014525: chemotaxis protein [K03406]
- AC731_015975: ribose and galactose chemoreceptor protein [K03406]
- AC731_016125: chemotaxis protein [K03406]
- AC731_016855: chemotaxis protein [K03406]
- AC731_011780: PAS domain S-box protein [K03776]
- AC731_016415: hypothetical protein [K03776]
- AC731_000355: chemotaxis protein CheA [K03407; EC 2.7.13.3]
- AC731_007705: chemotaxis protein CheA [K03407; EC 2.7.13.3]
- AC731_000345: chemotaxis protein CheW [K03408]
- AC731_000370: two-component system sensor histidine kinase/response regulator [K03413]
- AC731_005605: chemotaxis protein [K03413]
- AC731_007715: two-component system response regulator [K03413]
- AC731_007710: protein phosphatase CheZ [K03414]
- AC731_000325: chemotaxis response regulator protein-glutamate methylesterase [K03412; EC 3.1.1.61, 3.5.1.44]
- AC731_013865: chemotaxis protein CheB [K03412; EC 3.1.1.61, 3.5.1.44]
- AC731_007720: fused signal transduction protein/response regulator [K03415]
- AC731_007725: fused signal transduction protein/response regulator [K03415]
- AC731_000335: chemotaxis protein CheD [K03411; EC 3.5.1.44]
- AC731_000330: SAM-dependent methyltransferase [K00575; EC 2.1.1.80]
- AC731_013870: chemotaxis protein CheR [K00575; EC 2.1.1.80]
- fliG (AC731_001225): flagellar motor switch protein FliG [K02410]
- fliM (AC731_001195): flagellar motor switch protein FliM [K02416]
- AC731_001190: flagellar motor switch protein FliN [K02417]
- motC (AC731_001075): flagellar motor protein [K02556]
- AC731_007735: flagellar motor stator protein MotA [K02556]
- AC731_001080: flagellar motor protein MotD [K02557]

The pathway described above: Bacterial chemotaxis - Thauera humireducens SgZ-1
KEGG pathway thu02030
Class: Cellular Processes > Cell motility
